One subsystem of 626522.11 (emmamglass/ProbioticsAndWomensHealth), a genome-scale metabolic model of Alloprevotella tannerae ATCC 51259: 5 reactions and 5 genes.
The model file names no subsystems; reactions are grouped by the subsystem or pathway that their identifiers have in BiGG, VMH, KEGG or MetaCyc, so a group may be only a fragment of its pathway.
Gene identifiers with a prefix, such as alq:C7Y71_010835, appear to be sequence matches in KEGG and can belong to other species.

1. 5,10-methylenetetrahydromethanopterin:glycine hydroxymethyltransferase, EC 2.1.2.-, 2.1.2.1
   H4MPT + L-Serine <-> 5,10-Methylenetetrahydromethanopterin + H2O + Glycine  (cytosol)
   Genes: alq:C7Y71_010835

2. carbon-monoxide,water:ferredoxin oxidoreductase, EC 1.2.7.4
   CO2 + 3 H+ + Reducedferredoxin <-> CO + H2O + Oxidizedferredoxin  (cytosol)
   Genes: dsy:DSY2629

3. Fructose-Bisphosphate Aldolase, Putative, EC 4.1.2.13
   Glycerone-phosphate + Glyceraldehyde3-phosphate <-> D-fructose-1,6-bisphosphate  (cytosol)
   Genes: peo:AS203_01630

4. Phosphofructokinase, EC 2.7.1.11
   ATP + D-fructose-6-phosphate <-> D-fructose-1,6-bisphosphate + ADP + H+  (cytosol)
   Genes: alq:C7Y71_001675

5. Fructose-1,6-Bisphosphatase, Putative / D-Fructose-1,6-Bisphosphate 1-Phosphohydrolase, Putative / Fbpase, Putative, EC 3.1.3.11
   H2O + D-fructose-1,6-bisphosphate <-> Phosphate + D-fructose-6-phosphate  (cytosol)
   Genes: poc:NCTC13071_01588

Subsystem: Methane metabolism